One subsystem of AGORA 1.03 Eubacterium cellulosolvens 6, a genome-scale metabolic model of Eubacterium cellulosolvens 6: 12 reactions and 15 genes.

1. 6-Phosphogluconolactonase, EC 3.1.1.31
   6-phospho-D-glucono-1,5-lactone + Water -> 6-Phospho-D-gluconate + proton  (cytosol)
   Genes: 633697.3.peg.1955

2. Phosphopentomutase, EC 5.4.2, 5.4.2.2, 5.4.2.7
   alpha-D-Ribose 1-phosphate <-> alpha-D-Ribose 5-phosphate  (cytosol)
   Genes: g.2673.peg.816

3. Phosphoribosylpyrophosphate Synthetase, EC 2.7.6.1
   ATP + alpha-D-Ribose 5-phosphate <-> AMP + proton + 5-Phospho-alpha-D-ribose 1-diphosphate  (cytosol)
   Genes: g.2673.peg.2221 or g.2673.peg.2543

4. Ribose-5-Phosphate Isomerase, EC 5.3.1.6
   alpha-D-Ribose 5-phosphate <-> D-ribulose 5-phosphate(2-)  (cytosol)
   Genes: 633697.3.peg.1147

5. Ribulose 5-Phosphate 3-Epimerase, EC 5.1.3.1
   D-ribulose 5-phosphate(2-) <-> D-xylulose 5-phosphate(2-)  (cytosol)
   Genes: g.2673.peg.469 or g.2673.peg.2097

6. Transketolase, EC 2.2.1.1
   alpha-D-Ribose 5-phosphate + D-xylulose 5-phosphate(2-) <-> Glyceraldehyde 3-phosphate + Sedoheptulose 7-phosphate  (cytosol)
   Genes: 633697.3.peg.2409 or 633697.3.peg.2410

7. Transaldolase, EC 2.2.1.2
   Glyceraldehyde 3-phosphate + Sedoheptulose 7-phosphate <-> D-Erythrose 4-phosphate + D-Fructose 6-phosphate  (cytosol)
   Genes: 633697.3.peg.2408

8. Sedoheptulose 1,7-bisphosphate D-glyceraldehyde-3-phosphate-lyase, EC 4.1.2, 4.1.2.13
   Sedoheptulose 1,7-bisphosphate <-> Dihydroxyacetone phosphate + D-Erythrose 4-phosphate  (cytosol)
   Genes: g.2673.peg.708

9. Transketolase, EC 2.2.1.1
   D-Erythrose 4-phosphate + D-xylulose 5-phosphate(2-) <-> D-Fructose 6-phosphate + Glyceraldehyde 3-phosphate  (cytosol)
   Genes: 633697.3.peg.2409 or 633697.3.peg.2410

10. ATPSedoheptulose 7-phosphate 1-phosphotransferase, EC 2.7.1, 2.7.1.11
   ATP + Sedoheptulose 7-phosphate -> ADP + proton + Sedoheptulose 1,7-bisphosphate  (cytosol)
   Genes: g.2673.peg.1318 or g.2673.peg.2503 or g.2673.peg.1910

11. D-Ribulokinase
   ATP + D-ribulose -> ADP + proton + D-ribulose 5-phosphate(2-)  (cytosol)
   Genes: g.2673.peg.1421

12. 2-Deoxy-D-Ribose 1-Phosphate 1, 5-Phosphomutase Ec:5.4.2.7
   2-Deoxy-D-ribose 1-phosphate <-> 2-deoxy-D-ribose 5-phosphate(2-)  (cytosol)
   Genes: g.2673.peg.816

Genes: g.2673.peg.708, g.2673.peg.1318, g.2673.peg.2503, g.2673.peg.1910, 633697.3.peg.1955, g.2673.peg.816, g.2673.peg.2221, g.2673.peg.2543, g.2673.peg.1421, g.2673.peg.469, g.2673.peg.2097, 633697.3.peg.1147, 633697.3.peg.2408, 633697.3.peg.2409, 633697.3.peg.2410

Subsystem: Pentose phosphate pathway